1196172.3 (emmamglass/PATHGENN): Streptomycin biosynthesis
Organism: Listeria monocytogenes serotype 4b str. 02-1289
3 reactions and 17 genes.
The model file names no subsystems; reactions are grouped by the subsystem or pathway that their identifiers have in BiGG, VMH, KEGG or MetaCyc, so a group may be only a fragment of its pathway.
Gene identifiers with a prefix, such as gym:GYMC10_4090, appear to be sequence matches in KEGG and can belong to other species.

1. Hexokinase (rxn34232_c), EC 2.7.1.1, 2.7.1.2
   D-Glucose + ATP <-> D-glucose-6-phosphate + ADP + H+  (cytosol)
   Genes: gym:GYMC10_4090 or bgl:bglu_1g08040 or bce:BC0441 or aqt:FN924_15425 or lmf:LMOf2365_1356 or masw:AM586_23275 or lch:Lcho_3330 or cbe:Cbei_4565 or ptx:ABW99_20025 or rdp:RD2015_3675 or miu:ABE85_02535 or myl:C3E77_01360 or roc:HF520_01695 or lmot:LMOSLCC2540_0038

2. Myo-Inositol-1(Or 4)-Monophosphatase (rxn28001_c), EC 3.1.3.25
   Inositol 3-phosphate + H2O -> Phosphate + L-Inositol  (cytosol)
   Genes: eat:EAT1b_2794 or lmf:LMOf2365_1083

3. myo-Inositol:NAD+ 2-oxidoreductase (rxn00879_c), EC 1.1.1.18
   L-Inositol + NAD <-> 2-Inosose + NADH + H+  (cytosol)
   Genes: rbz:B9057_15570